Lysine biosynthesis in an organism or community that the file does not name
Subsystem of sbicolor_plastidial_model_noOrganellar (samseaver/omic_amn_mm), a genome-scale metabolic model of an organism or community that the file does not name. It holds 5 reactions and 7 genes.
The model file names no subsystems; reactions are grouped by the subsystem or pathway that their identifiers have in BiGG, VMH, KEGG or MetaCyc, so a group may be only a fragment of its pathway.

- LL-2,6-Diaminopimelate <=> meso-2,6-Diaminopimelate in the d0. LL-2,6-Diaminoheptanedioate 2-epimerase (EC 5.1.1.7), encoded by Sobic.008G133600.
- meso-2,6-Diaminopimelate + H+ => L-Lysine + CO2 in the d0. meso-2,6-Diaminoheptanedioate carboxy-lyase (EC 4.1.1.20), encoded by Sobic.008G038600.
- 2-Oxoglutarate + LL-2,6-Diaminopimelate <=> H2O + L-Glutamate + H+ + tetrahydrodipicolinate in the d0. LL-2,6-diaminoheptanedioate:2-oxoglutarate aminotransferase (EC 2.6.1.83), encoded by Sobic.001G471100 or Sobic.001G401700.
- tetrahydrodipicolinate + NAD <=> NADH + H+ + Dihydrodipicolinate in the d0. 2,3,4,5-Tetrahydrodipicolinate:NAD+ oxidoreductase (EC 1.3.1.26), encoded by Sobic.007G171200 or Sobic.001G438600 or Sobic.001G531800.
- NADP + tetrahydrodipicolinate <=> NADPH + H+ + Dihydrodipicolinate in the d0. 2,3,4,5-Tetrahydrodipicolinate:NADP+ oxidoreductase (EC 1.3.1.26), encoded by Sobic.007G171200 or Sobic.001G438600 or Sobic.001G531800.